One subsystem of C_beijerinckii_13821 (DriesClose/Validation-PaRMMoSaHN), a genome-scale metabolic model of an organism or community that the file does not name: 6 reactions and 1 gene.

1. Estradiol-17beta:NAD+ 17-oxidoreductase, EC 1.1.1.62
   NAD + Estradiol <=> H+ + NADH + Estrone  (cytosol)
   Genes: EGBHEG_23010
   KEGG R02352; MetaNetX MNXR100722

2. Estradiol-17beta:NADP+ 17-oxidoreductase, EC 1.1.1.62
   NADP + Estradiol <=> H+ + NADPH + Estrone  (cytosol)
   Genes: EGBHEG_23010
   KEGG R02353; MetaNetX MNXR100715

3. Estriol:NAD+ 17-oxidoreductase, EC 1.1.1.62
   NAD + Estriol <=> H+ + NADH + 16alpha-Hydroxyestrone  (cytosol)
   Genes: EGBHEG_23010
   KEGG R04681; MetaNetX MNXR109041

4. Estriol:NADP+ 17-oxidoreductase, EC 1.1.1.62
   NADP + Estriol <=> H+ + NADPH + 16alpha-Hydroxyestrone  (cytosol)
   Genes: EGBHEG_23010
   KEGG R04682; MetaNetX MNXR109042

5. 11beta,17beta-dihydroxy-4-androsten-3-one:NAD+ 17-oxidoreductase, EC 1.1.1.62
   NAD + 11beta-Hydroxytestosterone <=> H+ + NADH + 4-Androsten-11beta-ol-3,17-dione  (cytosol)
   Genes: EGBHEG_23010
   KEGG R08945; MetaNetX MNXR112435

6. 11beta,17beta-dihydroxy-4-androsten-3-one:NADP+ 17-oxidoreductase, EC 1.1.1.62
   NADP + 11beta-Hydroxytestosterone <=> H+ + NADPH + 4-Androsten-11beta-ol-3,17-dione  (cytosol)
   Genes: EGBHEG_23010
   KEGG R08980; MetaNetX MNXR112467

Subsystem: estradiol biosynthesis I (via estrone)